Path2Models BMID000000140845: Pantothenate and CoA biosynthesis
Organism: Bartonella henselae (strain ATCC 49882 / Houston 1)
17 reactions and 11 genes.
The model assigns no subsystems; reactions are grouped by the KEGG pathway of their KEGG reaction, so a group may be only a fragment of its pathway. Arrows are two-way because the pipeline did not curate directions.

reaction | equation | compartment | EC | gene rule | PMID
pyruvate:pyruvate acetaldehydetransferase (decarboxylating) | H(+) + 2 pyruvate <=> CO(2) + 2-acetyllactate | intracellular | 2.2.1.6, 4.1.3.18 | BH10920 | -
2,3-Dihydroxy-3-methylbutanoate:NADP+ oxidoreductase (isomerizing) | H(+) + 2-acetyllactate + NADPH <=> NADP(+) + 2,3-dihydroxy-3-methylbutanoate | intracellular | 1.1.1.86 | BH10890 | -
2,3-Dihydroxy-3-methylbutanoate hydro-lyase | 2,3-dihydroxy-3-methylbutanoate <=> H2O + 3-methyl-2-oxobutanoate | intracellular | 4.2.1.9 | BH00980 | -
L-Valine:2-oxoglutarate aminotransferase | 3-methyl-2-oxobutanoate + L-glutamate <=> L-valine zwitterion + 2-oxoglutarate | intracellular | 2.6.1.42, 2.6.1.6 | BH10010 | -
5,10-Methylenetetrahydrofolate:3-methyl-2-oxobutanoate hydroxymethyltransferase | (6R)-5,10-methylenetetrahydrofolate + H2O + 3-methyl-2-oxobutanoate <=> (6S)-5,6,7,8-tetrahydrofolate + 2-dehydropantoate | intracellular | 2.1.2.11 | BH05130 | -
N-[(R)-4'-Phosphopantothenoyl]-L-cysteine carboxy-lyase | H(+) + N-[(R)-4-phosphonatopantothenoyl]-L-cysteinate <=> CO(2) + D-pantetheine 4'-phosphate | intracellular | 4.1.1.36 | BH00380 | -
ATP:pantothenate 4'-phosphotransferase | H(+) + D-pantetheine 4'-phosphate + ADP <=> pantetheine + ATP | intracellular | 2.7.1.33, 2.7.1.34 | BH02050 | -
ATP:pantetheine-4'-phosphate adenylyltransferase | H(+) + ATP + D-pantetheine 4'-phosphate <=> diphosphate(3-) + 3'-dephospho-CoA(2-) | intracellular | 2.7.7.3 | BH10110 | -
ATP:dephospho-CoA 3'-phosphotransferase | H(+) + CoA + ADP <=> ATP + 3'-dephospho-CoA(2-) | intracellular | 2.7.1.24 | BH00040 | -
Dephospho-CoA nucleotidohydrolase | H2O + 3'-dephospho-CoA(2-) <=> 2 H(+) + AMP + D-pantetheine 4'-phosphate | intracellular | 3.6.1.9 | BH10110 | -
(R)-Pantoate:beta-alanine ligase (AMP-forming) | H(+) + diphosphate(3-) + AMP + (R)-pantothenate <=> beta-alanine zwitterion + ATP + (R)-pantoate | intracellular | 6.3.2.1 | BH05120 | -
Pantothenate amidohydrolase | H2O + (R)-pantothenate <=> beta-alanine zwitterion + (R)-pantoate | intracellular | 3.5.1.22 | BH05120 | -
(R)-4'-Phosphopantothenate:L-cysteine ligase | H(+) + diphosphate(3-) + AMP + N-[(R)-4-phosphonatopantothenoyl]-L-cysteinate <=> ATP + (R)-4'-phosphopantothenate + L-cysteine zwitterion | intracellular | 6.3.2.5 | BH00380 | -
(R)-4'-Phosphopantothenate:L-cysteine ligase | (R)-4'-phosphopantothenate + L-cysteine zwitterion + CTP(3-) <=> H(+) + diphosphate(3-) + CMP + N-[(R)-4-phosphonatopantothenoyl]-L-cysteinate | intracellular | 6.3.2.5 | BH00380 | -
ATP:pantothenate 4'-phosphotransferase | H(+) + N-[(R)-4-phosphonatopantothenoyl]-L-cysteinate + ADP <=> ATP + N-[(R)-pantothenoyl]-L-cysteinate | intracellular | 2.7.1.33 | BH02050 | -
ATP:pantothenate 4'-phosphotransferase | H(+) + (R)-4'-phosphopantothenate + ADP <=> ATP + (R)-pantothenate | intracellular | 2.7.1.33 | BH02050 | -
CoA:apo-[acyl-carrier-protein] pantetheinephosphotransferase | CoA + apo-[acyl-carrier protein] <=> adenosine 3',5'-bisphosphate + holo-[acyl-carrier protein] | intracellular | 2.7.8.-, 2.7.8.7 | BH05070 | -